aerobic respiration II (cytochrome c) (yeast) in an organism or community that the file does not name
Subsystem of BPE_RA10 (Devlin-Moyer/macaw), a genome-scale metabolic model of an organism or community that the file does not name. It holds 3 reactions and 5 genes.

- 4 A-REDUCED-TORY-PROTEIN + oxygen + 4 H+ → 4 Cytochromes-C-Oxidized + 2 H2O in the system. cytochrome c oxidase (EC 1.9.3.1), encoded by BP3743 or BP3744.
- succinate + UQ → fumarate + UQH2 in the system. succinate dehydrogenase;succinate:quinone oxidoreductase;succinate-ubiquinone reductase;succinate dehydrogenase (ubiquinone) (EC 1.3.5.1), encoded by BP2360 or BP2361.
- NADH + H+ + UQ → NAD+ + UQH2 in the system. NADH:ubiquinone oxidoreductase;NADH:ubiquinone oxidoreductase (internal);NADH:ubiquinone oxidoreductase 1 (external);NADH:ubiquinone oxidoreductase 2 (external) (EC 1.6.5.9), encoded by BP3491.